GEM_coregens_L_crispatus_in_MRS (Wannesvb/2025_GEMS_syncom_vagina): PEP-dependent transporter
Organism: an organism or community that the file does not name
3 reactions and 5 genes.
The model file names no subsystems; reactions are grouped by the subsystem or pathway that their identifiers have in BiGG, VMH, KEGG or MetaCyc, so a group may be only a fragment of its pathway.

1. CELLBpts_2
   Cellobiose [extracellular space] + 2 H+ [cytosol] + Phosphoenolpyruvate [cytosol] → Cellobiose 6 phosphate C12H21O14P [cytosol] + Pyruvate [cytosol]
   Genes: GCF_016162145_1_ASM1616214v1_protein_faa_WP_198567037_1 or GCF_022454565_1_ASM2245456v1_protein_faa_WP_005725302_1

2. GLCADpts
   Alpha D-glucose [extracellular space] + Phosphoenolpyruvate [cytosol] → Alpha-D-glucose 6 phosphate [cytosol] + Pyruvate [cytosol]
   Genes: GCF_022455415_1_ASM2245541v1_protein_faa_WP_005718553_1

3. D-sorbitol transport via PEP:Pyr PTS (SBTpts)
   Phosphoenolpyruvate [cytosol] + D-Sorbitol [extracellular space] → Pyruvate [cytosol] + D-Sorbitol 6-phosphate [cytosol]
   Genes: GCF_008694975_1_ASM869497v1_protein_faa_WP_068813546_1 and GCF_015708055_1_ASM1570805v1_protein_faa_WP_005718606_1